Phosphotransferase system (PTS) - Bacillus sp. H15-1
KEGG pathway bach02060
Organism: Bacillus sp. H15-1 (Prokaryotes > Bacteria > Bacilli > Bacillus)
The steps and any description are KEGG's general ones. This genome's genes are matched to them by orthology.
Only part of this genome's gene assignments is listed here.
Class: Environmental Information Processing > Membrane transport

Interactions and regulation (reference wiring, genes placed by orthology):
  Key: -> activation, -| inhibition, => induced expression, =| repressed expression, --- binding, -+- dissociation, ..> indirect effect, -/- lost interaction, ... state change.
  D-Fructose is linked to BSZ43_13980 [levF] (relation type not given)
  BSZ43_13980 [levF] is linked to D-Fructose 1-phosphate (relation type not given)
  D-Sorbitol is linked to srlA (relation type not given)
  srlA is linked to Sorbitol 6-phosphate (relation type not given)
  Ascorbate is linked to BSZ43_02530 [ulaA] (relation type not given)
  BSZ43_02530 [ulaA] is linked to L-Ascorbate 6-phosphate (relation type not given)
  Cellobiose/Chitobiose is linked to BSZ43_12370 [celA]/BSZ43_12665 [celA] (relation type not given)
  BSZ43_12370 [celA]/BSZ43_12665 [celA] is linked to N,N'-Diacetylchitobiose 6'-phosphate/6-Phospho-beta-D-glucosyl-(1,4)-D-glucose (relation type not given)

Genes:
  BSZ43_12370: PTS sugar transporter subunit IIB [K02760; EC 2.7.1.196, 2.7.1.205]
  BSZ43_12665: PTS sugar transporter subunit IIB [K02760; EC 2.7.1.196, 2.7.1.205]
  BSZ43_08090: PTS fructose transporter subunit IIA [K02770; EC 2.7.1.202]
  BSZ43_17515: PTS fructose transporter subunit IIC [K02770; EC 2.7.1.202]
  srlA (BSZ43_19040): glucitol/sorbitol PTS system EIIC component [K02783]
  BSZ43_02530: PTS ascorbate transporter subunit IIC [K03475]
  BSZ43_13980: PTS mannose/fructose/sorbose transporter subunit IIC [K11196]
